# De Novo Triacylglycerol Biosynthesis TG(20:0/18:4(6Z,9Z,12Z,15Z)/16:1(9Z)) (SMP0019367, PW020242)

Organism: Homo sapiens
Category: Metabolic

## Summary
A triglyceride (TG, triacylglycerol, TAG, or triacylglyceride) is an ester derived from glycerol and three fatty acids. Triglycerides are the main constituents of body fat in humans and other animals, as well as vegetable fat. They are also present in the blood to enable the bidirectional transference of adipose fat and blood glucose from the liver, and are a major component of human skin oils. (Wikipedia) De novo biosynthesis of triglycerides is also known as the phosphatidic acid pathway, and it is mainly associated with the liver and adipose tissue. All membrane-localized enzymes are coloured dark green in the image. First, dihydroxyacetone phosphate (or glycerone phosphate) from glycolysis is used by the cytosolic enzyme glycerol-3-phosphate dehydrogenase [NAD(+)] to synthesize sn-glycerol 3-phosphate. Second, the mitochondrial outer membrane enzyme glycerol-3-phosphate acyltransferase esterifies an acyl-group to the sn-1 position of sn-glycerol 3-phosphate to form 1-acyl-sn-glycerol 3-phosphate (lysophosphatidic acid or LPA). The next three steps are localized to the endoplasmic reticulum membrane. The enzyme 1-acyl-sn-glycerol-3-phosphate acyltransferase converts LPA into phosphatidic acid (1,2-diacyl-sn-glycerol 3-phosphate) by esterifying an acyl-group to the sn-2 position of the glycerol backbone. Next, magnesium-dependent phosphatidate phosphatase catalyzes the conversion of phosphatidic acid into diacylglycerol. Last, the enzyme diacylglycerol O-acyltransferase synthesizes triacylglycerol from diacylglycerol and a fatty acyl-CoA.

## Reactions and transport
1. NADH + Dihydroxyacetone phosphate + Hydrogen Ion => NAD + Glycerol 3-phosphate; enzyme: Glycerol-3-phosphate dehydrogenase [NAD(+)], cytoplasmic (GPD1)
2. Eicosanoyl-CoA + Glycerol 3-phosphate => Coenzyme A + LPA(20:0/0:0); enzyme: Glycerol-3-phosphate acyltransferase 1, mitochondrial (GPAM)
3. LPA(20:0/0:0) + Stearidonoyl-CoA => Coenzyme A + PA(20:0/18:4(6Z,9Z,12Z,15Z)); enzyme: 1-acyl-sn-glycerol-3-phosphate acyltransferase alpha (AGPAT1)
4. Water + PA(20:0/18:4(6Z,9Z,12Z,15Z)) => DG(20:0/18:4(6Z,9Z,12Z,15Z)/0:0) + Phosphate; enzyme: Phosphatidate phosphatase LPIN1 (LPIN1)
5. DG(20:0/18:4(6Z,9Z,12Z,15Z)/0:0) + Palmitoleyl-CoA => Coenzyme A + TG(20:0/18:4(6Z,9Z,12Z,15Z)/16:1(9Z)); enzyme: Diacylglycerol O-acyltransferase 1 (DGAT1)

## Linked pathways
Glycolysis via Dihydroxyacetone phosphate

## Proteins
Glycerol-3-phosphate acyltransferase 1, mitochondrial (GPAM, Q9HCL2); Glycerol-3-phosphate dehydrogenase [NAD(+)], cytoplasmic (GPD1, P21695); 1-acyl-sn-glycerol-3-phosphate acyltransferase alpha (AGPAT1, Q99943); Diacylglycerol O-acyltransferase 1 (DGAT1, O75907); Phosphatidate phosphatase LPIN1 (LPIN1, Q14693)

## Metabolites
Coenzyme A; DG(20:0/18:4(6Z,9Z,12Z,15Z)/0:0); Dihydroxyacetone phosphate; Eicosanoyl-CoA; Glycerol 3-phosphate; Hydrogen Ion; LPA(20:0/0:0); NAD; NADH; PA(20:0/18:4(6Z,9Z,12Z,15Z)); Palmitoleyl-CoA; Phosphate; Stearidonoyl-CoA; TG(20:0/18:4(6Z,9Z,12Z,15Z)/16:1(9Z)); Water

## References
PMID 18238778, PMID 21873652, PMID 16214399, PMID 8944226, PMID 24549054, PMID 7772607, PMID 14702039, PMID 17974005